Biosynthesis of very long fatty acids in an organism that the file does not name
Subsystem of OptFlux repository model iSS884, a genome-scale metabolic model of an organism that the file does not name. It holds 17 reactions and 3 genes.

reaction | equation | compartment | EC | gene rule | PMID
r702: Stearoyl-CoA hydrolase | ATP_C10H16N5O13P3 + CoA_C21H36N7O16P3S + Octadecanoic acid_C18H36O2 -> AMP_C10H14N5O7P + Stearoyl-CoA_C39H70N7O17P3S + Diphosphate_P2H4O7 | cytosol | - | - | -
r335: Stearoyl-CoA:malonyl-CoA C-acyltransferase | Malonyl-CoA_C24H38N7O19P3S + Stearoyl-CoA_C39H70N7O17P3S -> 3-Eicosanoyl-CoA + CoA_C21H36N7O16P3S + CO2_CO2 | cytosol | - | PICST_20287 or PICST_80911 | -
r5: 3-Eicosanoyl-CoA reductase | 3-Eicosanoyl-CoA + NADPH_C21H30N7O17P3 + H+_H -> 3-Hydroxyeicosanoyl-CoA + NADP+_C21H29N7O17P3 | cytosol | - | - | -
r882: 3-Hydroxyeicosanoyl-CoA dehydrogenase | 3-Hydroxyeicosanoyl-CoA -> (2E)-Eicosanoyl-CoA + H2O_H2O | cytosol | - | - | -
r192: (2E)-Eicosanoyl-CoA reductase | (2E)-Eicosanoyl-CoA + NADPH_C21H30N7O17P3 + H+_H -> Eicosanoyl-CoA_C41H74N7O17P3S + NADP+_C21H29N7O17P3 | cytosol | - | PICST_39084 | -
r336: Eicosanoyl-CoA:malonyl-CoA C-acyltransferase | Malonyl-CoA_C24H38N7O19P3S + Eicosanoyl-CoA_C41H74N7O17P3S -> CoA_C21H36N7O16P3S + 3-Docosanoyl-CoA + CO2_CO2 | cytosol | - | PICST_20287 or PICST_80911 | -
r6: 3-Docosanoyl-CoA reductase | NADPH_C21H30N7O17P3 + 3-Docosanoyl-CoA + H+_H -> NADP+_C21H29N7O17P3 + 3-Hydroxydocosanoyl-CoA | cytosol | - | - | -
r883: 3-Hydroxydocosanoyl-CoA dehydrogenase | 3-Hydroxydocosanoyl-CoA -> H2O_H2O + (2E)-Docosanoyl-CoA | cytosol | - | - | -
r193: (2E)-Docosanoyl-CoA reductase | NADPH_C21H30N7O17P3 + (2E)-Docosanoyl-CoA + H+_H -> NADP+_C21H29N7O17P3 + Docosanoyl-CoA_C43H78N7O17P3S | cytosol | - | PICST_39084 | -
r337: Eicosanoyl-CoA:malonyl-CoA C-acyltransferase | Malonyl-CoA_C24H38N7O19P3S + Docosanoyl-CoA_C43H78N7O17P3S -> 3-Tetracosanoyl-CoA + CoA_C21H36N7O16P3S + CO2_CO2 | cytosol | - | PICST_20287 or PICST_80911 | -
r7: 3-Docosanoyl-CoA reductase | 3-Tetracosanoyl-CoA + NADPH_C21H30N7O17P3 + H+_H -> 3-Hydroxytetracosanoyl-CoA + NADP+_C21H29N7O17P3 | cytosol | - | - | -
r884: 3-Hydroxydocosanoyl-CoA dehydrogenase | 3-Hydroxytetracosanoyl-CoA -> H2O_H2O + (2E)-Tetracosanoyl-CoA | cytosol | - | - | -
r194: (2E)-Docosanoyl-CoA reductase | (2E)-Tetracosanoyl-CoA + NADPH_C21H30N7O17P3 + H+_H -> Tetracosanoyl-CoA_C45H82N7O17P3S + NADP+_C21H29N7O17P3 | cytosol | - | PICST_39084 | -
r338: Eicosanoyl-CoA:malonyl-CoA C-acyltransferase | Malonyl-CoA_C24H38N7O19P3S + Tetracosanoyl-CoA_C45H82N7O17P3S -> 3-Hexacosanoyl-CoA + CoA_C21H36N7O16P3S + CO2_CO2 | cytosol | - | PICST_20287 or PICST_80911 | -
r8: 3-Docosanoyl-CoA reductase | 3-Hexacosanoyl-CoA + NADPH_C21H30N7O17P3 + H+_H -> 3-Hydroxyhexacosanoyl-CoA + NADP+_C21H29N7O17P3 | cytosol | - | - | -
r885: 3-Hydroxydocosanoyl-CoA dehydrogenase | 3-Hydroxyhexacosanoyl-CoA -> (2E)-Hexacosanoyl-CoA + H2O_H2O | cytosol | - | - | -
r195: (2E)-Docosanoyl-CoA reductase | (2E)-Hexacosanoyl-CoA + NADPH_C21H30N7O17P3 + H+_H -> NADP+_C21H29N7O17P3 + Hexacosanoyl-CoA | cytosol | - | PICST_39084 | -